1496.5105.PATRIC.KEGGprot.bhi (csbl/cdifficile_diet_interactions): Pyrimidine metabolism
Organism: an organism or community that the file does not name
59 reactions and 53 genes.
The model file names no subsystems; reactions are grouped by the subsystem or pathway that their identifiers have in BiGG, VMH, KEGG or MetaCyc, so a group may be only a fragment of its pathway.
Gene identifiers with a prefix, such as psor:RSJ16_04585, appear to be sequence matches in KEGG and can belong to other species.

1. 2',3'-Cyclic UMP 3'-nucleotidohydrolase, EC 3.1.4.16
   2',3'-Cyclic UMP + H2O <=> 3'-UMP + H+  (cytosol)
   Genes: psor:RSJ16_04585 or cck:Ccar_23420 or psor:RSJ16_04590

2. 3'-nucleotidase (3'-UMP), EC 3.1.3.6
   H2O + 3'-UMP => Uridine + Phosphate  (cytosol)
   Genes: psor:RSJ16_04585 or cck:Ccar_23420 or psor:RSJ16_04590

3. Uridine:Phosphate Alpha-D-Ribosyltransferase, EC 2.4.2.2, 2.4.2.3
   Phosphate + Uridine <=> Uracil + Ribose 1-phosphate  (cytosol)
   Genes: cdf:CD630_16600 or pdc:CDIF630_01374

4. UMP diphosphorylase, EC 2.4.2.9
   Uracil + PRPP => PPi + H+ + UMP  (cytosol)
   Genes: cdf:CD630_34790 or cdf:CD630_25950

5. Ump Kinase, EC 2.7.4.14, 2.7.4.22, 2.7.4.4
   ATP + UMP + H+ <=> ADP + UDP  (cytosol)
   Genes: cdf:CD630_21380 or cdc:CD196_1736

6. Rxnqt-4150, EC 3.1.3.5
   H2O + UMP => Phosphate + Uridine  (cytosol)
   Genes: tco:Theco_1499 or cdf:CD630_25370 or cck:Ccar_23420 or caqu:CAQU_08040

7. ITP:uridine 5'-phosphotransferase, EC 2.7.1.48
   ITP + Uridine <=> H+ + IDP + UMP  (cytosol)
   Genes: ial:IALB_0134 or cdf:CD630_05570

8. ITP:cytidine 5'-phosphotransferase, EC 2.7.1.48
   ITP + Cytidine <=> CMP + H+ + IDP  (cytosol)
   Genes: ial:IALB_0134 or cdf:CD630_05570

9. dUTP:uridine 5'-phosphotransferase, EC 2.7.1.48
   Uridine + dUTP <=> dUDP + H+ + UMP  (cytosol)
   Genes: ial:IALB_0134 or cdf:CD630_05570

10. dGTP:uridine 5'-phosphotransferase, EC 2.7.1.48
   dGTP + Uridine <=> H+ + UMP + dGDP  (cytosol)
   Genes: ial:IALB_0134 or cdf:CD630_05570

11. GTP:uridine 5'-phosphotransferase, EC 2.7.1.48
   GTP + Uridine <=> GDP + H+ + UMP  (cytosol)
   Genes: ial:IALB_0134 or cdf:CD630_05570

12. UTP:uridine 5'-phosphotransferase, EC 2.7.1.48
   UTP + Uridine <=> UDP + H+ + UMP  (cytosol)
   Genes: ial:IALB_0134 or cdf:CD630_05570

13. dCTP:uridine 5'-phosphotransferase, EC 2.7.1.48
   Uridine + dCTP <=> H+ + UMP + dCDP  (cytosol)
   Genes: ial:IALB_0134 or cdf:CD630_05570

14. dTTP:uridine 5'-phosphotransferase, EC 2.7.1.48
   Uridine + TTP <=> H+ + UMP + dTDP  (cytosol)
   Genes: ial:IALB_0134 or cdf:CD630_05570

15. ATP:uridine 5'-phosphotransferase, EC 2.7.1.48
   ATP + Uridine <=> ADP + H+ + UMP  (cytosol)
   Genes: ial:IALB_0134 or cdf:CD630_05570

16. dATP:uridine 5'-phosphotransferase, EC 2.7.1.48
   dATP + Uridine <=> H+ + UMP + dADP  (cytosol)
   Genes: ial:IALB_0134 or cdf:CD630_05570

17. dATP:cytidine 5'-phosphotransferase, EC 2.7.1.48
   dATP + Cytidine <=> CMP + H+ + dADP  (cytosol)
   Genes: ial:IALB_0134 or cdf:CD630_05570

18. dTTP:cytidine 5'-phosphotransferase, EC 2.7.1.48
   TTP + Cytidine <=> dTDP + CMP + H+  (cytosol)
   Genes: ial:IALB_0134 or cdf:CD630_05570

19. Thymidylate Kinase, EC 2.7.4.12, 2.7.4.13, 2.7.4.9
   ATP + H+ + dTMP <=> ADP + dTDP  (cytosol)
   Genes: cdf:CD630_35500

20. dCTP:cytidine 5'-phosphotransferase, EC 2.7.1.48
   dCTP + Cytidine <=> dCDP + CMP + H+  (cytosol)
   Genes: ial:IALB_0134 or cdf:CD630_05570

21. Cytidylate Kinase, EC 2.7.4.14, 2.7.4.25
   ATP + H+ + dCMP <=> ADP + dCDP  (cytosol)
   Genes: cdc:CD196_1736

22. dGTP:cytidine 5'-phosphotransferase, EC 2.7.1.48
   dGTP + Cytidine <=> CMP + H+ + dGDP  (cytosol)
   Genes: ial:IALB_0134 or cdf:CD630_05570

23. dUTP:cytidine 5'-phosphotransferase, EC 2.7.1.48
   dUTP + Cytidine <=> CMP + H+ + dUDP  (cytosol)
   Genes: ial:IALB_0134 or cdf:CD630_05570

24. Cytidine Deaminase, EC 3.5.4.5
   H2O + H+ + Cytidine <=> NH3 + Uridine  (cytosol)
   Genes: cdf:CD630_24380

25. deoxyuridine:orthophosphate 2-deoxy-D-ribosyltransferase, EC 2.4.2.1, 2.4.2.23, 2.4.2.3
   Phosphate + Deoxyuridine <=> Uracil + deoxyribose-1-phosphate  (cytosol)
   Genes: cdc:CD196_1084 or pdc:CDIF630_01374 or ols:Olsu_1422

26. Thymidine:Phosphate Deoxy-Alpha-D-Ribosyltransferase, EC 2.4.2.2, 2.4.2.4
   Phosphate + Thymidine <=> Thymine + deoxyribose-1-phosphate  (cytosol)
   Genes: cdf:CD630_16600 or pdc:CDIF630_01374

27. 5-Methylcytosine aminohydrolase, EC 3.5.4.1
   5-Methylcytosine + H2O + H+ <=> Thymine + NH3  (cytosol)
   Genes: loki:Lokiarch_40350

28. Cytidine:orthophosphate alpha-D-ribosyltransferase, EC 2.4.2.2
   Cytosine + Ribose 1-phosphate => Phosphate + Cytidine  (cytosol)
   Genes: cdf:CD630_16600 or pdc:CDIF630_01374

29. UTP:cytidine 5'-phosphotransferase, EC 2.7.1.48
   UTP + Cytidine <=> UDP + CMP + H+  (cytosol)
   Genes: ial:IALB_0134 or cdf:CD630_05570

30. ATP:cytidine 5'-phosphotransferase, EC 2.7.1.-, 2.7.1.213, 2.7.1.48
   ATP + Cytidine <=> ADP + CMP + H+  (cytosol)
   Genes: ial:IALB_0134 or cdf:CD630_05570

31. GTP:cytidine 5'-phosphotransferase, EC 2.7.1.-, 2.7.1.48
   GTP + Cytidine <=> GDP + CMP + H+  (cytosol)
   Genes: ial:IALB_0134 or cdf:CD630_05570

32. 2',3'-Cyclic CMP 3'-nucleotidohydrolase, EC 3.1.4.16
   2',3'-Cyclic CMP + H2O <=> 3'-CMP + H+  (cytosol)
   Genes: psor:RSJ16_04585 or cck:Ccar_23420 or psor:RSJ16_04590

33. 3'-nucleotidase (3'-cMP), EC 3.1.3.6
   H2O + 3'-CMP => Cytidine + Phosphate  (cytosol)
   Genes: psor:RSJ16_04585 or cck:Ccar_23420 or psor:RSJ16_04590

34. 3-Hydroxypropionate:Nadp+ Oxidoreductase, EC 1.1.1.-, 1.1.1.298
   Hydracrylic acid + NADP <=> 3-Oxopropanoate + NADPH + H+  (cytosol)
   Genes: ccun:CCUN_0826

35. 5'-Nucleotidase (Dcmp), EC 3.1.3.-, 3.1.3.5
   dCMP + H2O => Deoxycytidine + Phosphate  (cytosol)
   Genes: tco:Theco_1499 or cdf:CD630_25370 or cck:Ccar_23420 or caqu:CAQU_08040

36. Deoxycytidine aminohydrolase, EC 3.5.4.14, 3.5.4.5
   H2O + H+ + Deoxycytidine <=> NH3 + Deoxyuridine  (cytosol)
   Genes: cdf:CD630_24380

37. ATP:deoxyuridine 5'-phosphotransferase, EC 2.7.1.21
   ATP + Deoxyuridine <=> ADP + H+ + dUMP  (cytosol)

38. 5'-Nucleotidase (Dump), EC 3.1.3.5
   dUMP + H2O => Deoxyuridine + Phosphate  (cytosol)
   Genes: tco:Theco_1499 or cdf:CD630_25370 or cck:Ccar_23420 or caqu:CAQU_08040

39. Dcmp Aminohydrolase, EC 3.5.4.12
   H2O + H+ + dCMP <=> NH3 + dUMP  (cytosol)
   Genes: cdf:CD630_18990 or cdf:CD630_34770

40. 5,10-Methylenetetrahydrofolate,Nadph:Dump C-Methyltransferase, EC 2.1.1.148
   5-10-Methylenetetrahydrofolate + dUMP + FADH2 <=> FAD + Tetrahydrofolate + dTMP  (cytosol)
   Genes: cdf:CD630_00540

41. 5'-nucleotidase (dTMP), EC 3.1.3.35, 3.1.3.5
   dTMP + H2O => Thymidine + Phosphate  (cytosol)
   Genes: tco:Theco_1499 or cdf:CD630_25370 or cck:Ccar_23420 or caqu:CAQU_08040

42. Cytidine-5'-Monophosphate Phosphohydrolase, EC 3.1.3.5, 3.1.3.91
   H2O + CMP => Phosphate + Cytidine  (cytosol)
   Genes: tco:Theco_1499 or cdf:CD630_25370 or cck:Ccar_23420 or caqu:CAQU_08040

43. P1,P4-Bis(5'-Uridyl)-Tetraphosphate Uridylohydrolase, EC 3.6.1.17
   UppppU + H2O => UTP + H+ + UMP  (cytosol)
   Genes: tth:TT_C1859

44. CTP synthase, EC 6.3.4.2
   H2O + ATP + L-Glutamine + UTP => ADP + Phosphate + L-Glutamate + CTP + 2 H+  (cytosol)
   Genes: hhm:BN341_18130

45. Utp:Ammonia Ligase (Adp-Forming), EC 6.3.4.2
   ATP + NH3 + UTP => ADP + Phosphate + CTP + 2 H+  (cytosol)
   Genes: hhm:BN341_18130

46. Dutp Pyrophosphatase, EC 3.6.1.19, 3.6.1.23
   dUTP + H2O => PPi + 2 H+ + dUMP  (cytosol)
   Genes: fat:DVK85_12320 or cst:CLOST_0588 or cdf:CD630_24030 or ntr:B0W44_04475

47. CARBPSYN-RXN, EC 6.3.5.5
   H2O + 2 ATP + L-Glutamine + H2CO3 => Carbamoylphosphate + 2 ADP + Phosphate + L-Glutamate + 2 H+  (cytosol)
   Genes: haxi:HAALTHF_04080n or cdf:CD630_35880 or cdf:CD630_35900 or cdf:CD630_35910 or cdf:CD630_35890

48. Dihydropyrimidinase, EC 3.5.2.2
   Hydrouracil + H2O <=> 3-Ureidopropanoate + H+  (cytosol)
   Genes: cdf:CD630_20830 or cdf:CD630_31780

49. Beta-ureidopropionase, EC 3.5.1.6
   H2O + 2 H+ + 3-Ureidopropanoate => CO2 + NH3 + beta-Alanine  (cytosol)
   Genes: rge:RGE_10000

50. 5,6-Dihydrothymine amidohydrolase, EC 3.5.2.2
   Dihydrothymine + H2O <=> 3-Ureidoisobutyrate + H+  (cytosol)
   Genes: cdf:CD630_20830 or cdf:CD630_31780

51. 3-Ureidoisobutyrate amidohydrolase, EC 3.5.1.6
   H2O + 2 H+ + 3-Ureidoisobutyrate => L-3-Amino-isobutyrate + CO2 + NH3  (cytosol)
   Genes: rge:RGE_10000

52. Dihydroorotase, EC 3.5.2.3
   N-Carbamoyl-L-aspartate + H+ <=> H2O + S-Dihydroorotate  (cytosol)
   Genes: ful:C4N20_09200 or cdf:CD630_36430 or cdc:CD196_1398

53. Dihydroorotate Dehydrogenase (Ambiguous), EC 1.3.3.1, 1.3.98.1
   S-Dihydroorotate + O2 => Orotate + H2O2  (cytosol)
   Genes: cdc:CD196_1941

54. OPRT, EC 2.4.2.10
   Orotidylic acid + PPi + H+ <=> PRPP + Orotate  (cytosol)
   Genes: cdf:CD630_01870

55. (S)-Dihydroorotate:Nad+ Oxidoreductase, EC 1.3.1.14, 1.3.3.2
   NAD + S-Dihydroorotate <=> NADH + H+ + Orotate  (cytosol)
   Genes: cdf:CD630_01860 or roc:HF520_15120 or abi:Aboo_0832 or tsu:Tresu_2513

56. Thioredoxin Reductase (Nadph), EC 1.6.4.5, 1.8.1.9
   NADPH + H+ + trdox <=> NADP + trdrd  (cytosol)
   Genes: chy:CHY_0560 or pdc:CDIF630_01876 or mkr:MKOR_10210 or cdf:CD630_23560 or cdf:CD630_21170 or mcht:MCHIJ_41150

57. Cytosine aminohydrolase, EC 3.5.4.1
   H2O + H+ + Cytosine => NH3 + Uracil  (cytosol)
   Genes: loki:Lokiarch_40350

58. Cytidylate Kinase, EC 2.7.4.14, 2.7.4.25
   ATP + CMP + H+ <=> ADP + CDP  (cytosol)
   Genes: cdc:CD196_1736

59. ODCase, EC 4.1.1.23
   H+ + Orotidylic acid => CO2 + UMP  (cytosol)
   Genes: cdf:CD630_35920